Pathway: Microbial metabolism in diverse environments - Streptococcus hillyeri
KEGG pathway shil01120
Organism: Streptococcus hillyeri (Prokaryotes > Bacteria > Bacilli > Streptococcus)
The steps and any description are KEGG's general ones. This genome's genes are matched to them by orthology.
Only part of this genome's gene assignments is listed here.
Class: Pathway map

[Pentose phosphate pathway, non-oxidative phase, fructose-6P => ribose-5P (module M00007, partly present)]
Step 1: D-Fructose 6-phosphate + D-Glyceraldehyde 3-phosphate <=> D-Erythrose 4-phosphate + D-Xylulose 5-phosphate (R01067, EC 2.2.1.1). Catalysed by transketolase: tkt (AB6M99_10055).
Step 2: D-Erythrose 4-phosphate + D-Fructose 6-phosphate <=> Sedoheptulose 7-phosphate + D-Glyceraldehyde 3-phosphate. Reaction R08575.
Step 3: Sedoheptulose 7-phosphate + D-Glyceraldehyde 3-phosphate <=> D-Ribose 5-phosphate + D-Xylulose 5-phosphate (R01641, EC 2.2.1.1). Catalysed by transketolase: tkt.
Step 4: D-Xylulose 5-phosphate <=> D-Ribulose 5-phosphate. Reaction R01529.
Step 5: D-Ribulose 5-phosphate <=> D-Ribose 5-phosphate. D-Ribose 5-phosphate <=> D-Ribulose 5-phosphate (R01056, EC 5.3.1.6). Catalysed by ribose 5-phosphate isomerase A: rpiA (AB6M99_07380).

[Further reactions]
Acetyl-CoA <=> Malonyl-CoA. ATP + Acetyl-CoA + HCO3- <=> ADP + Orthophosphate + Malonyl-CoA (R00742, EC 6.4.1.2). Catalysed by acetyl-CoA carboxylase carboxyl transferase subunit beta: accD (AB6M99_01635).
Acetaldehyde <=> Acetyl-CoA. Acetaldehyde + CoA + NAD+ <=> Acetyl-CoA + NADH + H+ (R00228, EC 1.2.1.10). Catalysed by acetaldehyde dehydrogenase / alcohol dehydrogenase: adhE (AB6M99_00360).
2-Oxoglutarate <=> L-Glutamate. L-Glutamate + NADP+ + H2O <=> 2-Oxoglutarate + Ammonia + NADPH + H+ (R00248, EC 1.4.1.4). Catalysed by glutamate dehydrogenase (NADP+): gdhA (AB6M99_05150).
3-Phospho-D-glycerate <=> 3-Phospho-D-glyceroyl phosphate. ATP + 3-Phospho-D-glycerate <=> ADP + 3-Phospho-D-glyceroyl phosphate (R01512, EC 2.7.2.3). Catalysed by phosphoglycerate kinase: pgk (AB6M99_01410).
3-Phospho-D-glyceroyl phosphate <=> D-Glyceraldehyde 3-phosphate. D-Glyceraldehyde 3-phosphate + Orthophosphate + NAD+ <=> 3-Phospho-D-glyceroyl phosphate + NADH + H+ (R01061, EC 1.2.1.12). Catalysed by glyceraldehyde 3-phosphate dehydrogenase (phosphorylating): gap (AB6M99_01475).
D-Glyceraldehyde 3-phosphate <=> Glycerone phosphate (R01015, EC 5.3.1.1). Catalysed by triosephosphate isomerase (TIM): tpiA (AB6M99_07765).
Glycine <=> L-Serine. 5,10-Methylenetetrahydrofolate + Glycine + H2O <=> Tetrahydrofolate + L-Serine (R00945, EC 2.1.2.1). Catalysed by glycine hydroxymethyltransferase: glyA (AB6M99_05880).
D-Fructose 6-phosphate <=> D-Fructose 1,6-bisphosphate. ATP + D-Fructose 6-phosphate <=> ADP + D-Fructose 1,6-bisphosphate (R00756, EC 2.7.1.11). Catalysed by 6-phosphofructokinase 1: pfkA (AB6M99_02540).
Pyruvate <=> Phosphoenolpyruvate. ATP + Pyruvate <=> ADP + Phosphoenolpyruvate (R00200, EC 2.7.1.40). Catalysed by pyruvate kinase: pyk (AB6M99_02545).
Pyruvate <=> Acetyl-CoA. Pyruvate + CoA + NAD+ <=> Acetyl-CoA + CO2 + NADH + H+ (R00209, EC 1.2.1.104). Catalysed by dihydrolipoyl dehydrogenase: lpdA (AB6M99_00685).
Pyruvate <=> Acetyl-CoA. Acetyl-CoA + Formate <=> CoA + Pyruvate (R00212, EC 2.3.1.54). Catalysed by formate C-acetyltransferase: pflB (AB6M99_00915).
2-Oxoglutarate <=> Succinyl-CoA. 2-Oxoglutarate + CoA + NAD+ <=> Succinyl-CoA + CO2 + NADH + H+ (R08549, EC 1.2.1.105). Catalysed by dihydrolipoyl dehydrogenase: lpdA.
L-Serine <=> O-Acetyl-L-serine. L-Serine + Acetyl-CoA <=> O-Acetyl-L-serine + CoA (R00586, EC 2.3.1.30). Catalysed by serine O-acetyltransferase: cysE (AB6M99_01275).
Hydrogen sulfide + O-Acetyl-L-serine <=> Acetate + L-Cysteine. O-Acetyl-L-serine + Hydrogen sulfide <=> L-Cysteine + Acetate (R00897, EC 2.5.1.47). Catalysed by cysteine synthase: cysK (AB6M99_08015).
L-Serine <=> 5,10-Methylenetetrahydromethanopterin. L-Serine + 5,6,7,8-Tetrahydromethanopterin <=> 5,10-Methylenetetrahydromethanopterin + Glycine + H2O (R09099, EC 2.1.2.1). Catalysed by glycine hydroxymethyltransferase: glyA.
Ammonia <=> L-Glutamine. ATP + L-Glutamate + Ammonia <=> ADP + Orthophosphate + L-Glutamine (R00253, EC 6.3.1.2). Catalysed by glutamine synthetase: glnA (AB6M99_01430).
D-Glucose 1-phosphate <=> UDP-glucose. UTP + D-Glucose 1-phosphate <=> Diphosphate + UDP-glucose (R00289, EC 2.7.7.9). Catalysed by UTP--glucose-1-phosphate uridylyltransferase: galU (AB6M99_09485).
Ethanol <=> Acetaldehyde. Ethanol + NAD+ <=> Acetaldehyde + NADH + H+ (R00754, EC 1.1.1.1). Catalysed by acetaldehyde dehydrogenase / alcohol dehydrogenase: adhE.
beta-D-Glucose <=> beta-D-Glucose 6-phosphate. ATP + beta-D-Glucose <=> ADP + beta-D-Glucose 6-phosphate (R01600, EC 2.7.1.2). Catalysed by glucokinase: AB6M99_06835.
alpha-D-Glucose <=> alpha-D-Glucose 6-phosphate. ATP + alpha-D-Glucose <=> ADP + alpha-D-Glucose 6-phosphate (R01786, EC 2.7.1.2). Catalysed by glucokinase: AB6M99_06835.
Butanal <=> Butanoyl-CoA. Butanal + CoA + NAD+ <=> Butanoyl-CoA + NADH + H+ (R01172, EC 1.2.1.10). Catalysed by acetaldehyde dehydrogenase / alcohol dehydrogenase: adhE.
O-Phospho-L-homoserine <=> L-Threonine. O-Phospho-L-homoserine + H2O <=> L-Threonine + Orthophosphate (R01466, EC 4.2.3.1). Catalysed by threonine synthase: thrC (AB6M99_00370).
2,3,4,5-Tetrahydrodipicolinate <=> (2S,4S)-4-Hydroxy-2,3,4,5-tetrahydrodipicolinate. 2,3,4,5-Tetrahydrodipicolinate + NAD+ + H2O <=> (2S,4S)-4-Hydroxy-2,3,4,5-tetrahydrodipicolinate + NADH + H+ (R04198, EC 1.17.1.8). Catalysed by 4-hydroxy-tetrahydrodipicolinate reductase: dapB (AB6M99_02710).
2,3,4,5-Tetrahydrodipicolinate <=> (2S,4S)-4-Hydroxy-2,3,4,5-tetrahydrodipicolinate. 2,3,4,5-Tetrahydrodipicolinate + NADP+ + H2O <=> (2S,4S)-4-Hydroxy-2,3,4,5-tetrahydrodipicolinate + NADPH + H+ (R04199, EC 1.17.1.8). Catalysed by 4-hydroxy-tetrahydrodipicolinate reductase: dapB.
2,3,4,5-Tetrahydrodipicolinate <=> N-Succinyl-2-L-amino-6-oxoheptanedioate. Succinyl-CoA + 2,3,4,5-Tetrahydrodipicolinate + H2O <=> CoA + N-Succinyl-2-L-amino-6-oxoheptanedioate (R04365, EC 2.3.1.117). Catalysed by 2,3,4,5-tetrahydropyridine-2,6-dicarboxylate N-succinyltransferase: dapD (AB6M99_01045).
trans-3-Chloro-2-propene-1-ol <=> trans-3-Chloroallyl aldehyde. trans-3-Chloro-2-propene-1-ol + NAD+ <=> trans-3-Chloroallyl aldehyde + NADH + H+ (R05233, EC 1.1.1.1). Catalysed by acetaldehyde dehydrogenase / alcohol dehydrogenase: adhE.
cis-3-Chloro-2-propene-1-ol <=> cis-3-Chloroallyl aldehyde. cis-3-Chloro-2-propene-1-ol + NAD+ <=> cis-3-Chloroallyl aldehyde + NADH + H+ (R05234, EC 1.1.1.1). Catalysed by acetaldehyde dehydrogenase / alcohol dehydrogenase: adhE.
1-Hydroxymethylnaphthalene <=> 1-Naphthaldehyde. 1-Hydroxymethylnaphthalene + NAD+ <=> 1-Naphthaldehyde + NADH + H+ (R06917, EC 1.1.1.1). Catalysed by acetaldehyde dehydrogenase / alcohol dehydrogenase: adhE.
(2-Naphthyl)methanol <=> 2-Naphthaldehyde. (2-Naphthyl)methanol + NAD+ <=> 2-Naphthaldehyde + NADH + H+ (R06927, EC 1.1.1.1). Catalysed by acetaldehyde dehydrogenase / alcohol dehydrogenase: adhE.
